Nucleotide metabolism - Mariluticola halotolerans
KEGG pathway mhar01232
Organism: Mariluticola halotolerans (Prokaryotes > Bacteria > Alphaproteobacteria > Mariluticola)
Projected from a reference pathway through KEGG orthologs, so not all of it need apply to this organism.
Class: Pathway map

Guanine ribonucleotide biosynthesis, IMP => GDP,GTP (module M00050, complete in this genome):
1. IMP => Xanthosine 5'-phosphate. IMP + NAD+ + H2O <=> Xanthosine 5'-phosphate + NADH + H+ (R01130, EC 1.1.1.205). Catalysed by IMP dehydrogenase: guaB (L1P08_02310).
2. Xanthosine 5'-phosphate => GMP. ATP + Xanthosine 5'-phosphate + Ammonia <=> AMP + Diphosphate + GMP (R01230, EC 6.3.5.2). Catalysed by GMP synthase (glutamine-hydrolysing): guaA (L1P08_02330). Alternatively: ATP + Xanthosine 5'-phosphate + L-Glutamine + H2O <=> AMP + Diphosphate + GMP + L-Glutamate (R01231, EC 6.3.5.2). Catalysed by GMP synthase (glutamine-hydrolysing): guaA.
3. GMP <=> GDP. ATP + GMP <=> ADP + GDP (R00332, EC 2.7.4.8). Catalysed by guanylate kinase: gmk (L1P08_04035).
4. GDP <=> GTP. ATP + GDP <=> ADP + GTP (R00330, EC 2.7.4.6). Catalysed by nucleoside-diphosphate kinase: ndk (L1P08_03975).

Pyrimidine ribonucleotide biosynthesis, UMP => UDP/UTP,CDP/CTP (module M00052, complete in this genome):
1. UMP <=> UDP. ATP + UMP <=> ADP + UDP (R00158, EC 2.7.4.22). Catalysed by uridylate kinase: pyrH (L1P08_02905).
2. UDP <=> UTP. ATP + UDP <=> ADP + UTP (R00156, EC 2.7.4.6). Catalysed by nucleoside-diphosphate kinase: ndk.
3. UTP => CTP. ATP + UTP + Ammonia <=> ADP + Orthophosphate + CTP (R00571, EC 6.3.4.2). Catalysed by CTP synthase: L1P08_03045. Alternatively: ATP + UTP + L-Glutamine + H2O <=> ADP + Orthophosphate + CTP + L-Glutamate (R00573, EC 6.3.4.2). Catalysed by CTP synthase: L1P08_03045.
4. CTP <=> CDP. ATP + CDP <=> ADP + CTP (R00570, EC 2.7.4.6). Catalysed by nucleoside-diphosphate kinase: ndk.

Adenine ribonucleotide degradation, AMP => Urate (module M00958, complete in this genome):
1. AMP => IMP. Reaction R00181. No gene is listed for this step.
2. IMP => Inosine. IMP + H2O <=> Inosine + Orthophosphate (R01126, EC 3.1.3.5). Catalysed by 5'-nucleotidase: L1P08_13325; 5'/3'-nucleotidase: surE (L1P08_03505).
3. From the substrate of step 1: AMP => Adenosine. AMP + H2O <=> Adenosine + Orthophosphate (R00183, EC 3.1.3.5). Catalysed by 5'-nucleotidase: L1P08_13325; 5'/3'-nucleotidase: surE.
4. Adenosine => Inosine. Adenosine + H2O <=> Inosine + Ammonia (R01560, EC 3.5.4.4). Catalysed by purine-nucleoside/S-methyl-5'-thioadenosine phosphorylase / adenosine deaminase: pgeF (L1P08_00085).
5. Inosine <=> Hypoxanthine. Inosine + Orthophosphate <=> Hypoxanthine + alpha-D-Ribose 1-phosphate (R01863, EC 2.4.2.1). Catalysed by purine-nucleoside phosphorylase: L1P08_09160; purine-nucleoside phosphorylase: deoD (L1P08_11715); purine-nucleoside/S-methyl-5'-thioadenosine phosphorylase / adenosine deaminase: pgeF.
6. Hypoxanthine => Xanthine. Hypoxanthine + NAD+ + H2O <=> Xanthine + NADH + H+ (R01768, EC 1.17.1.4). Catalysed by xanthine dehydrogenase small subunit: xdhA (L1P08_15720); xanthine dehydrogenase large subunit: xdhB (L1P08_15725).
7. Xanthine => Urate. Xanthine + NAD+ + H2O <=> Urate + NADH + H+ (R02103, EC 1.17.1.4). Catalysed by xanthine dehydrogenase small subunit: xdhA; xanthine dehydrogenase large subunit: xdhB.

Adenine ribonucleotide biosynthesis, IMP => ADP,ATP (module M00049, complete in this genome):
1. IMP => N6-(1,2-Dicarboxyethyl)-AMP. GTP + IMP + L-Aspartate <=> GDP + Orthophosphate + N6-(1,2-Dicarboxyethyl)-AMP (R01135, EC 6.3.4.4). Catalysed by adenylosuccinate synthase: L1P08_14070, L1P08_14510.
2. N6-(1,2-Dicarboxyethyl)-AMP => AMP. N6-(1,2-Dicarboxyethyl)-AMP <=> Fumarate + AMP (R01083, EC 4.3.2.2). Catalysed by adenylosuccinate lyase: purB (L1P08_05110).
3. AMP <=> ADP. ATP + AMP <=> 2 ADP (R00127, EC 2.7.4.3). Catalysed by adenylate kinase: L1P08_04585.
4. ADP <=> ATP. ATP + NDP <=> ADP + Nucleoside triphosphate (R00331, EC 2.7.4.6). Catalysed by nucleoside-diphosphate kinase: ndk.

Guanine ribonucleotide degradation, GMP => Urate (module M00959, complete in this genome):
1. GMP => Guanosine. GMP + H2O <=> Guanosine + Orthophosphate (R01227, EC 3.1.3.5). Catalysed by 5'-nucleotidase: L1P08_13325; 5'/3'-nucleotidase: surE.
2. Guanosine <=> Guanine. Guanosine + Orthophosphate <=> Guanine + alpha-D-Ribose 1-phosphate (R02147, EC 2.4.2.1). Catalysed by purine-nucleoside phosphorylase: L1P08_09160; purine-nucleoside phosphorylase: deoD; purine-nucleoside/S-methyl-5'-thioadenosine phosphorylase / adenosine deaminase: pgeF.
3. Guanine => Xanthine. Guanine + H2O <=> Xanthine + Ammonia (R01676, EC 3.5.4.3). Catalysed by guanine deaminase: guaD (L1P08_15760).
4. Xanthine => Urate. Reaction R02103 (xdhA, xdhB), as in step 7 of module M00958.

Deoxyribonucleotide biosynthesis, ADP/GDP/CDP/UDP => dATP/dGTP/dCTP/dUTP (module M00053, partly present):
1. ADP => dADP. dADP + Thioredoxin disulfide + H2O <=> Thioredoxin + ADP (R02017, EC 1.17.4.1). Catalysed by ribonucleoside-diphosphate reductase alpha chain: L1P08_02520.
2. dADP <=> dATP. ATP + dADP <=> ADP + dATP (R01137, EC 2.7.4.6). Catalysed by nucleoside-diphosphate kinase: ndk.
3. New starting compound: GDP => dGDP. dGDP + Thioredoxin disulfide + H2O <=> GDP + Thioredoxin (R02019, EC 1.17.4.1). Catalysed by ribonucleoside-diphosphate reductase alpha chain: L1P08_02520.
4. dGDP <=> dGTP. ATP + dGDP <=> ADP + dGTP (R01857, EC 2.7.4.6). Catalysed by nucleoside-diphosphate kinase: ndk.
5. New starting compound: CDP => dCDP. dCDP + Thioredoxin disulfide + H2O <=> Thioredoxin + CDP (R02024, EC 1.17.4.1). Catalysed by ribonucleoside-diphosphate reductase alpha chain: L1P08_02520.
6. dCDP <=> dCTP. ATP + dCDP <=> ADP + dCTP (R02326, EC 2.7.4.6). Catalysed by nucleoside-diphosphate kinase: ndk.
7. New starting compound: UDP <=> dUDP. dUDP + Thioredoxin disulfide + H2O <=> Thioredoxin + UDP (R02018, EC 1.17.4.1). Catalysed by ribonucleoside-diphosphate reductase alpha chain: L1P08_02520.
8. dUDP <=> dUTP. ATP + dUDP <=> ADP + dUTP (R02331, EC 2.7.4.6). Catalysed by nucleoside-diphosphate kinase: ndk.

Pyrimidine deoxyribonucleotide biosynthesis, UDP => dTTP (module M00938, partly present):
1. UDP <=> dUDP. Reaction R02018 (L1P08_02520), as in step 7 of module M00053.
2. dUDP <=> dUTP. Reaction R02331 (ndk), as in step 8 of module M00053.
3. dUTP => dUMP. dUTP + H2O <=> dUMP + Diphosphate (R02100, EC 3.6.1.23). Catalysed by dUTP diphosphatase: dut (L1P08_10710).
4. dUMP => dTMP. dUMP + 5,10-Methylenetetrahydrofolate <=> Dihydrofolate + dTMP (R02101, EC 2.1.1.45). Catalysed by thymidylate synthase: L1P08_01180.
5. dTMP => dTDP. ATP + dTMP <=> ADP + dTDP (R02094, EC 2.7.4.9). Catalysed by dTMP kinase: tmk (L1P08_03200).
6. dTDP <=> dTTP. ATP + dTDP <=> ADP + dTTP (R02093, EC 2.7.4.6). Catalysed by nucleoside-diphosphate kinase: ndk.

Further reactions:
- AMP => Adenine. AMP + H2O <=> Adenine + D-Ribose 5-phosphate (R00182, EC 3.2.2.4). Catalysed by AMP nucleosidase: L1P08_04200.
- Adenine <=> AMP. AMP + Diphosphate <=> Adenine + 5-Phospho-alpha-D-ribose 1-diphosphate (R00190, EC 2.4.2.7). Catalysed by adenine phosphoribosyltransferase: L1P08_00025.
- Adenine => Hypoxanthine. Adenine + H2O <=> Hypoxanthine + Ammonia (R01244, EC 3.5.4.2). Catalysed by adenine deaminase: ade (L1P08_15795).
- dGTP => Deoxyguanosine. dGTP + H2O <=> Deoxyguanosine + Triphosphate (R01856, EC 3.1.5.1). Catalysed by dGTPase: L1P08_03555.
- dGMP => Deoxyguanosine. dGMP + H2O <=> Deoxyguanosine + Orthophosphate (R01968, EC 3.1.3.5, 3.1.3.89). Catalysed by 5'-nucleotidase: L1P08_13325; 5'/3'-nucleotidase: surE; 5'-nucleotidase: L1P08_07420.
- Deoxyguanosine <=> Guanine. Deoxyguanosine + Orthophosphate <=> Guanine + 2-Deoxy-D-ribose 1-phosphate (R01969, EC 2.4.2.1). Catalysed by purine-nucleoside phosphorylase: L1P08_09160; purine-nucleoside phosphorylase: deoD.
- Guanine => GMP. GMP + Diphosphate <=> Guanine + 5-Phospho-alpha-D-ribose 1-diphosphate (R01229, EC 2.4.2.22). Catalysed by xanthine phosphoribosyltransferase: gpt (L1P08_05065).
- dGMP <=> dGDP. ATP + dGMP <=> ADP + dGDP (R02090, EC 2.7.4.8). Catalysed by guanylate kinase: gmk.
- Uracil => UMP. UMP + Diphosphate <=> Uracil + 5-Phospho-alpha-D-ribose 1-diphosphate (R00966, EC 2.4.2.9). Catalysed by uracil phosphoribosyltransferase: upp (L1P08_09135).
- UMP => Uridine. UMP + H2O <=> Uridine + Orthophosphate (R00963, EC 3.1.3.5). Catalysed by 5'-nucleotidase: L1P08_13325; 5'/3'-nucleotidase: surE.
- CMP => Cytidine. CMP + H2O <=> Cytidine + Orthophosphate (R00511, EC 3.1.3.5). Catalysed by 5'-nucleotidase: L1P08_13325; 5'/3'-nucleotidase: surE.
- CMP <=> CDP. ATP + CMP <=> ADP + CDP (R00512, EC 2.7.4.25). Catalysed by CMP/dCMP kinase: cmk (L1P08_09880).
- Cytidine => Uridine. Cytidine + H2O <=> Uridine + Ammonia (R01878, EC 3.5.4.5). Catalysed by cytidine deaminase: L1P08_09165.
- dUMP => dUDP. ATP + dUMP <=> ADP + dUDP (R02098, EC 2.7.4.9). Catalysed by dTMP kinase: tmk.
- dUMP => Deoxyuridine. dUMP + H2O <=> Deoxyuridine + Orthophosphate (R02102, EC 3.1.3.5, 3.1.3.89). Catalysed by 5'-nucleotidase: L1P08_13325; 5'/3'-nucleotidase: surE; 5'-nucleotidase: L1P08_07420.
- Deoxyuridine => dUMP. ATP + Deoxyuridine <=> ADP + dUMP (R02099, EC 2.7.1.21). Catalysed by thymidine kinase: L1P08_00315.
- dCMP => Deoxycytidine. dCMP + H2O <=> Deoxycytidine + Orthophosphate (R01664, EC 3.1.3.5, 3.1.3.89). Catalysed by 5'-nucleotidase: L1P08_13325; 5'/3'-nucleotidase: surE; 5'-nucleotidase: L1P08_07420.
- dCMP <=> dCDP. ATP + dCMP <=> ADP + dCDP (R01665, EC 2.7.4.25). Catalysed by CMP/dCMP kinase: cmk.
- Deoxycytidine => Deoxyuridine. Deoxycytidine + H2O <=> Deoxyuridine + Ammonia (R02485, EC 3.5.4.5). Catalysed by cytidine deaminase: L1P08_09165.
- dCTP => dUTP. dCTP + H2O <=> dUTP + Ammonia (R02325, EC 3.5.4.13). Catalysed by dCTP deaminase: L1P08_08430.
- dTMP => Thymidine. dTMP + H2O <=> Thymidine + Orthophosphate (R01569, EC 3.1.3.5, 3.1.3.89). Catalysed by 5'-nucleotidase: L1P08_13325; 5'/3'-nucleotidase: surE; 5'-nucleotidase: L1P08_07420.
- Thymidine => dTMP. ATP + Thymidine <=> ADP + dTMP (R01567, EC 2.7.1.21). Catalysed by thymidine kinase: L1P08_00315.
- Thymidine <=> Thymine. Thymidine + Orthophosphate <=> Thymine + 2-Deoxy-D-ribose 1-phosphate (R01570, EC 2.4.2.4). Catalysed by thymidine phosphorylase: deoA (L1P08_09145).
- dTTP => dTMP. dTTP + H2O <=> dTMP + Diphosphate (R11323, EC 3.6.1.9, 3.6.1.-). Catalysed by nucleoside triphosphate diphosphatase: mazG (L1P08_03170); nucleoside triphosphate pyrophosphatase: L1P08_08175, L1P08_11145.
- Adenosine <=> Adenine. Adenosine + Orthophosphate <=> Adenine + alpha-D-Ribose 1-phosphate (R01561, EC 2.4.2.1). Catalysed by purine-nucleoside phosphorylase: L1P08_09160; purine-nucleoside phosphorylase: deoD; purine-nucleoside/S-methyl-5'-thioadenosine phosphorylase / adenosine deaminase: pgeF.
- Xanthine => Xanthosine 5'-phosphate. Xanthosine 5'-phosphate + Diphosphate <=> Xanthine + 5-Phospho-alpha-D-ribose 1-diphosphate (R02142, EC 2.4.2.22). Catalysed by xanthine phosphoribosyltransferase: gpt.
- Xanthosine 5'-phosphate => Xanthosine. Xanthosine 5'-phosphate + H2O <=> Xanthosine + Orthophosphate (R02719, EC 3.1.3.5). Catalysed by 5'-nucleotidase: L1P08_13325; 5'/3'-nucleotidase: surE.
- Xanthosine <=> Xanthine. Xanthosine + Orthophosphate <=> Xanthine + alpha-D-Ribose 1-phosphate (R02297, EC 2.4.2.1). Catalysed by purine-nucleoside phosphorylase: L1P08_09160; purine-nucleoside phosphorylase: deoD.
- ATP => AMP. ATP + H2O <=> AMP + Diphosphate (R00087, EC 3.6.1.9). Catalysed by nucleoside triphosphate diphosphatase: mazG.
- GTP => GMP. GTP + H2O <=> GMP + Diphosphate (R00426, EC 3.6.1.9). Catalysed by nucleoside triphosphate diphosphatase: mazG.
- UTP => UMP. UTP + H2O <=> UMP + Diphosphate (R00662, EC 3.6.1.9, 3.6.1.-). Catalysed by nucleoside triphosphate diphosphatase: mazG; nucleoside triphosphate pyrophosphatase: L1P08_08175, L1P08_11145.
- CTP => CMP. CTP + H2O <=> CMP + Diphosphate (R00515, EC 3.6.1.9, 3.6.1.-). Catalysed by nucleoside triphosphate diphosphatase: mazG; nucleoside triphosphate pyrophosphatase: L1P08_08175, L1P08_11145.
- XTP => Xanthosine 5'-phosphate. XTP + H2O <=> Xanthosine 5'-phosphate + Diphosphate (R02720, EC 3.6.1.66). Catalysed by XTP/dITP diphosphohydrolase: L1P08_10875.
- dIDP <=> dITP. ATP + dIDP <=> ADP + dITP (R03530, EC 2.7.4.6). Catalysed by nucleoside-diphosphate kinase: ndk.
- dITP => 2'-Deoxyinosine 5'-phosphate. dITP + H2O <=> 2'-Deoxyinosine 5'-phosphate + Diphosphate (R03531, EC 3.6.1.66). Catalysed by XTP/dITP diphosphohydrolase: L1P08_10875.
- 2'-Deoxyinosine 5'-phosphate => Deoxyinosine. 2'-Deoxyinosine 5'-phosphate + H2O <=> Deoxyinosine + Orthophosphate (R12958, EC 3.1.3.5, 3.1.3.89). Catalysed by 5'-nucleotidase: L1P08_13325; 5'/3'-nucleotidase: surE; 5'-nucleotidase: L1P08_07420.
- Deoxyinosine <=> Hypoxanthine. Deoxyinosine + Orthophosphate <=> Hypoxanthine + 2-Deoxy-D-ribose 1-phosphate (R02748, EC 2.4.2.1). Catalysed by purine-nucleoside phosphorylase: L1P08_09160; purine-nucleoside phosphorylase: deoD.
- IDP <=> ITP. ATP + IDP <=> ADP + ITP (R00722, EC 2.7.4.6). Catalysed by nucleoside-diphosphate kinase: ndk.
- dAMP <=> dADP. ATP + dAMP <=> ADP + dADP (R01547, EC 2.7.4.3). Catalysed by adenylate kinase: L1P08_04585.
- dAMP => Deoxyadenosine. dAMP + H2O <=> Deoxyadenosine + Orthophosphate (R02088, EC 3.1.3.5, 3.1.3.89). Catalysed by 5'-nucleotidase: L1P08_13325; 5'/3'-nucleotidase: surE; 5'-nucleotidase: L1P08_07420.
- Deoxyadenosine <=> Adenine. Deoxyadenosine + Orthophosphate <=> Adenine + 2-Deoxy-D-ribose 1-phosphate (R02557, EC 2.4.2.1). Catalysed by purine-nucleoside phosphorylase: L1P08_09160; purine-nucleoside phosphorylase: deoD.

Modules complete in this genome:
- Adenine ribonucleotide biosynthesis, IMP => ADP,ATP (M00049)
- Guanine ribonucleotide biosynthesis, IMP => GDP,GTP (M00050)
- Pyrimidine ribonucleotide biosynthesis, UMP => UDP/UTP,CDP/CTP (M00052)
- Guanine ribonucleotide degradation, GMP => Urate (M00959)
- Adenine ribonucleotide degradation, AMP => Urate (M00958)
